A KEGG organism pathway
Organism: Campylobacter sputorum (Prokaryotes > Bacteria > Campylobacterota > Campylobacter)
Derived from the reference map by orthology, which does not show that the pathway is active here.

Reaction sequence 1 (genes listed for only part of it)
1. Acetyl-CoA => Malonyl-CoA. ATP + Acetyl-CoA + HCO3- <=> ADP + Orthophosphate + Malonyl-CoA (R00742, EC 6.4.1.2). Catalysed by acetyl-CoA carboxylase, biotin carboxylase subunit: accC (CSF_1301); acetyl-CoA carboxylase carboxyl transferase subunit alpha: accA (CSF_1351); acetyl-CoA carboxylase carboxyl transferase subunit beta: accD (CSF_0017); acetyl-CoA carboxylase biotin carboxyl carrier protein: accB (CSF_1302).
2. Malonyl-CoA => Malonyl-[acyl-carrier protein]. Malonyl-CoA + Acyl-carrier protein <=> CoA + Malonyl-[acyl-carrier protein] (R01626, EC 2.3.1.39). Catalysed by [acyl-carrier-protein] S-malonyltransferase: fabD (CSF_1510).
3. From the substrate of step 1: Acetyl-CoA => Acetyl-[acyl-carrier protein]. Reaction R01624. No gene is listed for this step.
4. Acetyl-[acyl-carrier protein] + Malonyl-[acyl-carrier protein] => Acetoacetyl-[acp]. Acetyl-[acyl-carrier protein] + Malonyl-[acyl-carrier protein] <=> Acetoacetyl-[acp] + CO2 + Acyl-carrier protein (R04355, EC 2.3.1.179). Catalysed by 3-oxoacyl-[acyl-carrier-protein] synthase II: fabF (CSF_1352).
Alternative to steps 3-4: Acetyl-CoA + Malonyl-[acyl-carrier protein] => Acetoacetyl-[acp]. Acetyl-CoA + Malonyl-[acyl-carrier protein] <=> Acetoacetyl-[acp] + CoA + CO2 (R10707, EC 2.3.1.180). Catalysed by 3-oxoacyl-[acyl-carrier-protein] synthase III: fabH (CSF_1544).

Further reactions
Acetoacetyl-[acp] => (3R)-3-Hydroxybutanoyl-[acyl-carrier protein]. (3R)-3-Hydroxybutanoyl-[acyl-carrier protein] + NADP+ <=> Acetoacetyl-[acp] + NADPH + H+ (R04533, EC 1.1.1.100). Catalysed by 3-oxoacyl-[acyl-carrier protein] reductase: fabG (CSF_1354), CSF_1629.
(3R)-3-Hydroxybutanoyl-[acyl-carrier protein] => But-2-enoyl-[acyl-carrier protein]. (3R)-3-Hydroxybutanoyl-[acyl-carrier protein] <=> But-2-enoyl-[acyl-carrier protein] + H2O (R04428, EC 4.2.1.59). Catalysed by 3-hydroxyacyl-[acyl-carrier-protein] dehydratase: fabZ (CSF_0410).
Butyryl-[acp] + Malonyl-[acyl-carrier protein] => 3-Oxohexanoyl-[acp]. Butyryl-[acp] + Malonyl-[acyl-carrier protein] <=> 3-Oxohexanoyl-[acp] + CO2 + Acyl-carrier protein (R04952, EC 2.3.1.179). Catalysed by 3-oxoacyl-[acyl-carrier-protein] synthase II: fabF.
3-Oxohexanoyl-[acp] => (3R)-3-Hydroxyhexanoyl-[acyl-carrier protein]. (3R)-3-Hydroxyhexanoyl-[acyl-carrier protein] + NADP+ <=> 3-Oxohexanoyl-[acp] + NADPH + H+ (R04953, EC 1.1.1.100). Catalysed by 3-oxoacyl-[acyl-carrier protein] reductase: fabG, CSF_1629.
(3R)-3-Hydroxyhexanoyl-[acyl-carrier protein] => trans-Hex-2-enoyl-[acp]. (3R)-3-Hydroxyhexanoyl-[acyl-carrier protein] <=> trans-Hex-2-enoyl-[acp] + H2O (R04954, EC 4.2.1.59). Catalysed by 3-hydroxyacyl-[acyl-carrier-protein] dehydratase: fabZ.
Hexanoyl-[acp] + Malonyl-[acyl-carrier protein] => 3-Oxooctanoyl-[acp]. Hexanoyl-[acp] + Malonyl-[acyl-carrier protein] <=> 3-Oxooctanoyl-[acp] + CO2 + Acyl-carrier protein (R04957, EC 2.3.1.179). Catalysed by 3-oxoacyl-[acyl-carrier-protein] synthase II: fabF.
3-Oxooctanoyl-[acp] => (3R)-3-Hydroxyoctanoyl-[acyl-carrier protein]. (3R)-3-Hydroxyoctanoyl-[acyl-carrier protein] + NADP+ <=> 3-Oxooctanoyl-[acp] + NADPH + H+ (R04536, EC 1.1.1.100). Catalysed by 3-oxoacyl-[acyl-carrier protein] reductase: fabG, CSF_1629.
(3R)-3-Hydroxyoctanoyl-[acyl-carrier protein] => trans-Oct-2-enoyl-[acp]. (3R)-3-Hydroxyoctanoyl-[acyl-carrier protein] <=> trans-Oct-2-enoyl-[acp] + H2O (R04537, EC 4.2.1.59). Catalysed by 3-hydroxyacyl-[acyl-carrier-protein] dehydratase: fabZ.
Octanoyl-[acp] + Malonyl-[acyl-carrier protein] => 3-Oxodecanoyl-[acp]. Octanoyl-[acp] + Malonyl-[acyl-carrier protein] <=> 3-Oxodecanoyl-[acp] + CO2 + Acyl-carrier protein (R04960, EC 2.3.1.179). Catalysed by 3-oxoacyl-[acyl-carrier-protein] synthase II: fabF.
3-Oxodecanoyl-[acp] => (3R)-3-Hydroxydecanoyl-[acyl-carrier protein]. (3R)-3-Hydroxydecanoyl-[acyl-carrier protein] + NADP+ <=> 3-Oxodecanoyl-[acp] + NADPH (R04534, EC 1.1.1.100). Catalysed by 3-oxoacyl-[acyl-carrier protein] reductase: fabG, CSF_1629.
(3R)-3-Hydroxydecanoyl-[acyl-carrier protein] => trans-Dec-2-enoyl-[acp]. (3R)-3-Hydroxydecanoyl-[acyl-carrier protein] <=> trans-Dec-2-enoyl-[acp] + H2O (R04535, EC 4.2.1.59). Catalysed by 3-hydroxyacyl-[acyl-carrier-protein] dehydratase: fabZ.
Decanoyl-[acp] + Malonyl-[acyl-carrier protein] => 3-Oxododecanoyl-[acp]. Decanoyl-[acp] + Malonyl-[acyl-carrier protein] <=> 3-Oxododecanoyl-[acp] + CO2 + Acyl-carrier protein (R04963, EC 2.3.1.179). Catalysed by 3-oxoacyl-[acyl-carrier-protein] synthase II: fabF.
3-Oxododecanoyl-[acp] => (3R)-3-Hydroxydodecanoyl-[acyl-carrier protein]. (3R)-3-Hydroxydodecanoyl-[acyl-carrier protein] + NADP+ <=> 3-Oxododecanoyl-[acp] + NADPH + H+ (R04964, EC 1.1.1.100). Catalysed by 3-oxoacyl-[acyl-carrier protein] reductase: fabG, CSF_1629.
(3R)-3-Hydroxydodecanoyl-[acyl-carrier protein] => trans-Dodec-2-enoyl-[acp]. (3R)-3-Hydroxydodecanoyl-[acyl-carrier protein] <=> trans-Dodec-2-enoyl-[acp] + H2O (R04965, EC 4.2.1.59). Catalysed by 3-hydroxyacyl-[acyl-carrier-protein] dehydratase: fabZ.
Dodecanoyl-[acyl-carrier protein] + Malonyl-[acyl-carrier protein] => 3-Oxotetradecanoyl-[acp]. Dodecanoyl-[acyl-carrier protein] + Malonyl-[acyl-carrier protein] <=> 3-Oxotetradecanoyl-[acp] + CO2 + Acyl-carrier protein (R04726, EC 2.3.1.179). Catalysed by 3-oxoacyl-[acyl-carrier-protein] synthase II: fabF.
3-Oxotetradecanoyl-[acp] => (3R)-3-Hydroxytetradecanoyl-[acyl-carrier protein]. (3R)-3-Hydroxytetradecanoyl-[acyl-carrier protein] + NADP+ <=> 3-Oxotetradecanoyl-[acp] + NADPH + H+ (R04566, EC 1.1.1.100). Catalysed by 3-oxoacyl-[acyl-carrier protein] reductase: fabG, CSF_1629.
(3R)-3-Hydroxytetradecanoyl-[acyl-carrier protein] => trans-Tetradec-2-enoyl-[acp]. (3R)-3-Hydroxytetradecanoyl-[acyl-carrier protein] <=> trans-Tetradec-2-enoyl-[acp] + H2O (R04568, EC 4.2.1.59). Catalysed by 3-hydroxyacyl-[acyl-carrier-protein] dehydratase: fabZ.
Tetradecanoyl-[acp] + Malonyl-[acyl-carrier protein] => 3-Oxohexadecanoyl-[acp]. Tetradecanoyl-[acp] + Malonyl-[acyl-carrier protein] <=> 3-Oxohexadecanoyl-[acp] + CO2 + Acyl-carrier protein (R04968, EC 2.3.1.179). Catalysed by 3-oxoacyl-[acyl-carrier-protein] synthase II: fabF.
3-Oxohexadecanoyl-[acp] => (3R)-3-Hydroxypalmitoyl-[acyl-carrier protein]. (3R)-3-Hydroxypalmitoyl-[acyl-carrier protein] + NADP+ <=> 3-Oxohexadecanoyl-[acp] + NADPH + H+ (R04543, EC 1.1.1.100). Catalysed by 3-oxoacyl-[acyl-carrier protein] reductase: fabG, CSF_1629.
(3R)-3-Hydroxypalmitoyl-[acyl-carrier protein] => trans-Hexadec-2-enoyl-[acp]. (3R)-3-Hydroxypalmitoyl-[acyl-carrier protein] <=> trans-Hexadec-2-enoyl-[acp] + H2O (R04544, EC 4.2.1.59). Catalysed by 3-hydroxyacyl-[acyl-carrier-protein] dehydratase: fabZ.
Hexadecanoyl-[acp] => 3-Oxostearoyl-[acp]. Hexadecanoyl-[acp] + Malonyl-[acyl-carrier protein] <=> 3-Oxostearoyl-[acp] + Acyl-carrier protein + CO2 (R07762, EC 2.3.1.179). Catalysed by 3-oxoacyl-[acyl-carrier-protein] synthase II: fabF.
3-Oxostearoyl-[acp] => (3R)-3-Hydroxyoctadecanoyl-[acyl-carrier protein]. 3-Oxostearoyl-[acp] + NADPH + H+ <=> (3R)-3-Hydroxyoctadecanoyl-[acyl-carrier protein] + NADP+ (R07763, EC 1.1.1.100). Catalysed by 3-oxoacyl-[acyl-carrier protein] reductase: fabG, CSF_1629.
(3R)-3-Hydroxyoctadecanoyl-[acyl-carrier protein] => (2E)-Octadecenoyl-[acp]. (3R)-3-Hydroxyoctadecanoyl-[acyl-carrier protein] <=> (2E)-Octadecenoyl-[acp] + H2O (R07764, EC 2.3.1.-, 4.2.1.-). Catalysed by 3-hydroxyacyl-[acyl-carrier-protein] dehydratase: fabZ.

Name of this pathway: Fatty acid metabolism - Campylobacter sputorum
KEGG pathway cspf01212
Class: Pathway map

Modules complete in this genome
Fatty acid biosynthesis, initiation (M00082)
